GDP-mannose biosynthesis in an organism or community that the file does not name
Subsystem of 380_genome (pavan-kumar-s/community_modelling), a genome-scale metabolic model of an organism or community that the file does not name. It holds 5 reactions and 2 genes.

1. D-glucose-6-phosphate aldose-ketose-isomerase (rxn00558_c0), EC 5.3.1.9
   D-glucose-6-phosphate <-> D-fructose-6-phosphate  (cytosol)
   Genes: NODE_2_126438_125131
   KEGG R00771; MetaNetX MNXR106678

2. beta-D-Glucose 6-phosphate ketol-isomerase (rxn02380_c0), EC 5.3.1.9
   beta-D-Glucose 6-phosphate <-> D-fructose-6-phosphate  (cytosol)
   Genes: NODE_2_126438_125131

3. D-Mannose 6-phosphate 1,6-phosphomutase (rxn01329_c0), EC 5.4.2.8, 2.7.5.7
   D-mannose-6-phosphate <-> D-Mannose1-phosphate  (cytosol)
   Genes: NODE_2_27477_25789
   KEGG R01818; MetaNetX MNXR101729

4. alpha-D-Glucose 6-phosphate ketol-isomerase (rxn01977_c0), EC 5.3.1.9
   D-glucose-6-phosphate <-> beta-D-Glucose 6-phosphate  (cytosol)
   Genes: NODE_2_126438_125131

5. alpha-D-Glucose 6-phosphate ketol-isomerase (rxn15364_c0), EC 5.3.1.9
   6-O-phosphonato-alpha-D-glucopyranose <-> 6-O-phosphonato-beta-D-fructofuranose  (cytosol)
   Genes: NODE_2_126438_125131